gluconeogenesis I in an organism or community that the file does not name
Subsystem of filtered-Reactions.tbl (DriesClose/Validation-PaRMMoSaHN), a genome-scale metabolic model of an organism or community that the file does not name. It holds 16 reactions and 15 genes.

reaction | equation | compartment | EC | gene rule | PMID
rxn00161_c0: (S)-Malate:NADP+ oxidoreductase(oxaloacetate-decarboxylating) | NADP + L-Malate => CO2 + Pyruvate + NADPH | cytosol | 1.1.1.40 | OCPOBL_17460 or OCPOBL_24755 | -
rxn00162_c0: oxaloacetate carboxy-lyase (pyruvate-forming) | H+ + Oxaloacetate => CO2 + Pyruvate | cytosol | 1.1.1.40 | (OCPOBL_02505 and (OCPOBL_06160 or OCPOBL_20960 or OCPOBL_20965)) or OCPOBL_17460 or OCPOBL_24755 | -
rxn00459_c0: 2-phospho-D-glycerate hydro-lyase (phosphoenolpyruvate-forming) | 2-Phospho-D-glycerate <=> H2O + Phosphoenolpyruvate | cytosol | 4.2.1.11 | OCPOBL_03835 | -
rxn00558_c0: D-glucose-6-phosphate aldose-ketose-isomerase | D-glucose-6-phosphate <=> D-fructose-6-phosphate | cytosol | 5.3.1.9 | OCPOBL_16605 or OCPOBL_20340 | -
rxn02380_c0: beta-D-Glucose 6-phosphate ketol-isomerase | beta-D-Glucose 6-phosphate <=> D-fructose-6-phosphate | cytosol | 5.3.1.9 | OCPOBL_16605 or OCPOBL_20340 | -
rxn00786_c0: D-fructose-1,6-bisphosphate D-glyceraldehyde-3-phosphate-lyase (glycerone-phosphate-forming) | D-fructose-1,6-bisphosphate <=> Glycerone-phosphate + Glyceraldehyde3-phosphate | cytosol | 4.1.2.13, 4.1.2.7 | OCPOBL_10280 or OCPOBL_11125 | -
rxn00747_c0: D-glyceraldehyde-3-phosphate aldose-ketose-isomerase | Glyceraldehyde3-phosphate <=> Glycerone-phosphate | cytosol | 5.3.1.1 | OCPOBL_03765 | -
rxn01334_c0: Sedoheptulose 1,7-bisphosphate D-glyceraldehyde-3-phosphate-lyase | Sedoheptulose 1,7-bisphosphate <=> Glycerone-phosphate + D-Erythrose4-phosphate | cytosol | 4.1.2.13, 4.1.2.7 | OCPOBL_10280 or OCPOBL_11125 | -
rxn01870_c0: D-Fructose 1-phosphate D-glyceraldehyde-3-phosphate-lyase | D-fructose-1-phosphate <=> Glycerone-phosphate + D-Glyceraldehyde | cytosol | 4.1.2.13, 4.1.2.7 | OCPOBL_10280 or OCPOBL_11125 | -
rxn15116_c0: beta-D-fructose-1,6-bisphosphate D-glyceraldehyde-3-phosphate-lyase (glycerone-phosphate-forming) | 1,6-di-O-phosphonato-beta-D-fructofuranose <=> Glycerone-phosphate + Glyceraldehyde3-phosphate | cytosol | 4.1.2.13, 4.1.2.7 | OCPOBL_10280 or OCPOBL_11125 | -
rxn00781_c0: D-Glyceraldehyde-3-phosphate:NAD+ oxidoreductase(phosphorylating) | Phosphate + NAD + Glyceraldehyde3-phosphate <=> H+ + NADH + 1,3-Bisphospho-D-glycerate | cytosol | 1.2.1.12 | OCPOBL_03755 | -
rxn01100_c0: ATP:3-phospho-D-glycerate 1-phosphotransferase | ATP + 3-Phosphoglycerate <=> ADP + 1,3-Bisphospho-D-glycerate | cytosol | 2.7.2.3 | OCPOBL_03760 | -
rxn01106_c0: 2-Phospho-D-glycerate 2,3-phosphomutase | 2-Phospho-D-glycerate <=> 3-Phosphoglycerate | cytosol | 5.4.2.12 | OCPOBL_03795 | -
rxn01977_c0: alpha-D-Glucose 6-phosphate ketol-isomerase | D-glucose-6-phosphate <=> beta-D-Glucose 6-phosphate | cytosol | 5.3.1.9 | OCPOBL_16605 or OCPOBL_20340 | -
rxn02936_c0: 3-Phospho-D-erythronate hydro-lyase | 3-Phospho-D-erythronate <=> H2O + Phosphoenol-4-deoxy-3-tetrulosonate | cytosol | 4.2.1.11 | OCPOBL_03835 | -
rxn15364_c0: alpha-D-Glucose 6-phosphate ketol-isomerase | 6-O-phosphonato-alpha-D-glucopyranose <=> 6-O-phosphonato-beta-D-fructofuranose | cytosol | 5.3.1.9 | OCPOBL_16605 or OCPOBL_20340 | -